menaquinol-13 biosynthesis in an organism or community that the file does not name
Subsystem of Fischerella-sp-NIES-3754 (paromita98/RECONSTRUCTION-OF-GENOME-SCALE-METABOLIC-MODEL), a genome-scale metabolic model of an organism or community that the file does not name. It holds 3 reactions.

- S-Adenosyl-L-methionine + Demethylphylloquinone -> H+ + S-Adenosyl-homocysteine + Vitamin K1 in the cytosol. rxn04674 (EC 2.1.1.163), no gene assigned.
- S-Adenosyl-L-methionine + 2-Demethylmenaquinol 8 -> H+ + S-Adenosyl-homocysteine + Menaquinol 8 in the cytosol. S-adenosylmethione:2-demthylmenaquinole methyltransferase (menaquinone 8) (EC 2.1.1.163), no gene assigned.
- S-Adenosyl-L-methionine + 2-[(2E,6E,10E,14E,18E)-3,7,11,15,19,23-hexamethyltetracosa-2,6,10,14,18,22-hexaen-1-yl]naphthalene-1,4-diol -> H+ + S-Adenosyl-homocysteine + Menaquinol6 in the cytosol. RXN-9220 (EC 2.1.1.163), no gene assigned.